One subsystem of Variovorax_paradoxus_EPS_SEED_model (yw595/SEED), a genome-scale metabolic model of Variovorax paradoxus EPS: 5 reactions and 5 genes.
The model file names no subsystems; reactions are grouped by the subsystem or pathway that their identifiers have in BiGG, VMH, KEGG or MetaCyc, so a group may be only a fragment of its pathway.

- D-fructose-1-phosphate <-> Glycerone-phosphate + D-Glyceraldehyde in the cytosol. D-Fructose 1-phosphate D-glyceraldehyde-3-phosphate-lyase (EC 4.1.2.13), encoded by peg.5896.
- NADP + GDP-L-fucose <-> NADPH + H+ + GDP-4-dehydro-D-rhamnose in the cytosol. GDP-L-fucose:NADP+ 4-oxidoreductase (3,5-epimerizing) (EC 1.1.1.271), encoded by peg.2917.
- NAD + Sorbitol <-> NADH + H+ + D-Fructose in the cytosol. D-Glucitol:NAD+ 2-oxidoreductase (EC 1.1.1.14), encoded by peg.1232.
- D-mannose-6-phosphate <-> D-Mannose1-phosphate in the cytosol. D-Mannose 6-phosphate 1,6-phosphomutase (EC 5.4.2.8), encoded by peg.4348.
- GDP + D-Mannose1-phosphate <-> Phosphate + H+ + GDP-mannose in the cytosol. GDP:D-mannose-1-phosphate guanylyltransferase (EC 2.7.7.22), encoded by peg.2907.

Genes: peg.5896, peg.2917, peg.2907, peg.1232, peg.4348

Subsystem: Fructose and mannose metabolism